Valine, leucine, and isoleucine metabolism in Streptococcus agalactiae GB00084
Subsystem of AGORA2 Streptococcus agalactiae GB00084, a genome-scale metabolic model of Streptococcus agalactiae GB00084, version 2.01. It holds 12 reactions and 6 genes.

1. acetolactate synthase, EC 2.2.1.6
   proton + 2 Pyruvate → (S)-2-Acetolactate + Carbon dioxide  (cytosol)
   Genes: alsS

2. pyruvatethiamin diphosphate acetaldehydetransferase, EC 2.2.1.6
   proton + Pyruvate + Thiamine diphosphate → Carbon dioxide + Hydroxy ethyl Thiamin diphosphate  (cytosol)
   Genes: SAG0308_RS118890 or alsS

3. 3 hydroxyisobutyrate dehydrogenase, EC 1.1.1.31
   3-hydroxy-2-methylpropanoate + Nicotinamide adenine dinucleotide → 2-methyl-3-oxopropanoate + proton + Nicotinamide adenine dinucleotide - reduced  (cytosol)
   Genes: SAG0308_RS112565

4. Isoleucine Transaminase, EC 2.6.1.42
   2-Oxoglutarate + L-isoleucine ⇌ 3-methyl-2-oxopentanoate + L-glutamate  (cytosol)
   Genes: 1154899.3.635_18.peg

5. 2-oxoisovalerate dehydrogenase (acylating; 3-methyl-2-oxopentanoate), EC 1.2.1.25
   3-methyl-2-oxopentanoate + Coenzyme A + Nicotinamide adenine dinucleotide → 2-methylbutanoyl-CoA(4-) + Carbon dioxide + Nicotinamide adenine dinucleotide - reduced  (cytosol)

6. Leucine Transaminase, EC 2.6.1.42, 2.6.1.6, 2.6.1.67
   2-Oxoglutarate + L-leucine ⇌ 4-methyl-2-oxopentanoate + L-glutamate  (cytosol)
   Genes: 1154899.3.635_18.peg

7. 2-oxoisovalerate dehydrogenase (acylating; 4-methyl-2-oxopentaoate), EC 1.2.1.25
   4-methyl-2-oxopentanoate + Coenzyme A + Nicotinamide adenine dinucleotide ⇌ Carbon dioxide + Isovaleryl-CoA + Nicotinamide adenine dinucleotide - reduced  (cytosol)

8. Valine Transaminase, EC 2.6.1.42, 2.6.1.6
   2-Oxoglutarate + L-valine ⇌ 3-methyl-2-oxobutanoate + L-glutamate  (cytosol)
   Genes: 1154899.3.635_18.peg

9. ketol-acid reductoisomerase (2-Acetolactate), EC 1.1.1.86
   (S)-2-Aceto-2-hydroxybutanoate + proton + Nicotinamide adenine dinucleotide phosphate - reduced ⇌ (R)-2,3-Dihydroxy-3-methylpentanoate + Nicotinamide adenine dinucleotide phosphate  (cytosol)

10. Dihydroxy-acid dehydratase (2,3-dihydroxy-3-methylpentanoate), EC 4.2.1.9
   (R)-2,3-Dihydroxy-3-methylpentanoate → 3-methyl-2-oxopentanoate + Water  (cytosol)

11. 2-Methylacetyl-CoA thiolase, EC 2.3.1.16
   2-methylacetoacetyl-CoA(4-) + Coenzyme A → Acetyl-CoA + Propanoyl-CoA  (cytosol)
   Genes: SAG0308_RS116465

12. (2R,3S)-2-methylmalyl-CoA hydro-lyase (2-methylfumaryl-CoA-forming)
   L-erythro-3-Methylmalyl-CoA ⇌ Water + proton + Mesaconyl-CoA  (cytosol)
   Genes: WP_000667365.1

Genes: alsS, SAG0308_RS118890, SAG0308_RS112565, 1154899.3.635_18.peg, SAG0308_RS116465, WP_000667365.1